One subsystem of BIN_10_SEED_model (joshamilton/Hamilton_acI_2017), a genome-scale metabolic model of an organism or community that the file does not name: 9 reactions and 6 genes.
The model file names no subsystems; reactions are grouped by the subsystem or pathway that their identifiers have in BiGG, VMH, KEGG or MetaCyc, so a group may be only a fragment of its pathway.

1. 3-Carboxy-3-hydroxy-4-methylpentanoate 3-methyl-2-oxobutanoate-lyase, EC 4.1.3.12
   3-Methyl-2-oxobutanoate + H2O + Acetyl-CoA -> H+ + 2-Isopropylmalate + CoA  (cytosol_0)
   Genes: BIN_10_CDS_1177

2. 2-Isopropylmalate hydro-lyase, EC 4.2.1.33
   2-Isopropylmalate <-> 2-Isopropylmaleate + H2O  (cytosol_0)
   Genes: BIN_10_CDS_1744 or BIN_10_CDS_1745

3. 3-Isopropylmalate hydro-lyase, EC 4.2.1.33
   3-Isopropylmalate <-> 2-Isopropylmaleate + H2O  (cytosol_0)
   Genes: BIN_10_CDS_1745 and BIN_10_CDS_1744

4. 2 3 Dihydroxy 3 methylpentanoate hydro lyase, EC 4.2.1.9
   2,3-Dihydroxy-3-methylvalerate -> 3MOP + H2O  (cytosol_0)
   Genes: BIN_10_CDS_1969

5. 3-Isopropylmalate:NAD+ oxidoreductase, EC 1.1.1.85
   NAD + 3-Isopropylmalate <-> 2-isopropyl-3-oxosuccinate + H+ + NADH  (cytosol_0)
   Genes: BIN_10_CDS_1963

6. 2-Oxo-4-methyl-3-carboxypentanoate decarboxylation
   2-isopropyl-3-oxosuccinate + H+ -> CO2 + 4MOP  (cytosol_0)
   Genes: unknown gene

7. 2 3 Dihydroxy 3 methylpentanoate NADP oxidoreductase, EC 1.1.1.86
   NADP + 2,3-Dihydroxy-3-methylvalerate <-> H+ + (R)-3-Hydroxy-3-methyl-2-oxopentanoate + NADPH  (cytosol_0)
   Genes: BIN_10_CDS_1965

8. (S)-2-Aceto-2-hydroxybutanoate:NADP+ oxidoreductase (isomerizing), EC 5.4.99.3
   2-Aceto-2-hydroxybutanoate <-> (R)-3-Hydroxy-3-methyl-2-oxopentanoate  (cytosol_0)
   Genes: BIN_10_CDS_1965

9. 2 3 Dihydroxy 3 methylbutanoate NADP oxidoreductase, EC 1.1.1.86
   NADP + 2,3-Dihydroxy-isovalerate <-> H+ + 2-Oxo-3-hydroxyisovalerate + NADPH  (cytosol_0)
   Genes: BIN_10_CDS_1965

Subsystem: Valine, leucine and isoleucine biosynthesis